R_intestinalis (behzadk/ParaGEM): Folate Metabolism
Organism: an organism or community that the file does not name
11 reactions and 6 genes.
The model file names no subsystems; reactions are grouped by the subsystem or pathway that their identifiers have in BiGG, VMH, KEGG or MetaCyc, so a group may be only a fragment of its pathway.

- ATP + Formate + 5,6,7,8-Tetrahydrofolate => 10-Formyltetrahydrofolate + ADP + Phosphate in the cytosol. Formate-tetrahydrofolate ligase (EC 6.3.4.3), encoded by EEU99853_1.
- H2O + 5,10-Methenyltetrahydrofolate <=> 10-Formyltetrahydrofolate + H+ in the cytosol. Methenyltetrahydrofolate cyclohydrolase (EC 3.5.4.9), encoded by EEU99853_1 or EEV02609_1 or EEV02610_1.
- Glycolaldehyde + H2O + NAD+ => Glycolate + 2 H+ + NADH in the cytosol. Glycolaldehyde dehydrogenase (EC 1.2.1.21), no gene assigned.
- 5,10-Methylenetetrahydrofolate + NADP+ <=> 5,10-Methenyltetrahydrofolate + NADPH in the cytosol. Methylenetetrahydrofolate dehydrogenase (NADP) (EC 1.5.1.5), encoded by EEV02610_1.
- H2O + 5,10-Methenyltetrahydrofolate => 5-Formyltetrahydrofolate + H+ in the cytosol. Tetrahydrofolate aminomethyltransferase (EC 2.1.2.10), encoded by EEV01771_1.
- 5-Formyltetrahydrofolate + H+ => H2O + 5,10-Methenyltetrahydrofolate in the cytosol. Aminomethyltransferase (EC 2.1.2.10), no gene assigned.
- 2 H+ + 5,10-Methylenetetrahydrofolate + NADH => 5-Methyltetrahydrofolate + NAD+ in the cytosol. 5,10-methylenetetrahydrofolate reductase (NADH) (EC 1.5.1.20), encoded by EEU98524_1.
- H+ + 5,10-Methylenetetrahydrofolate + NADH => 5-Methyltetrahydrofolate + NAD+ in the cytosol. 5,10-methylenetetrahydrofolate reductase (NADH) (EC 1.5.1.20), encoded by EEU98524_1.
- 2 H+ + 5,10-Methylenetetrahydrofolate + NADPH => 5-Methyltetrahydrofolate + NADP+ in the cytosol. 5 10 methylenetetrahydrofolatereductase  NADPH (EC 1.5.1.20), encoded by EEU98524_1.
- 7,8-Dihydrofolate + NADP+ <=> NADPH + Folate in the cytosol. Dihydrofolate reductase, encoded by EEV02673_1.
- NADPH + Folate => 7,8-Dihydrofolate + NADP+ in the cytosol. Folate reductase (EC 1.5.1.3), encoded by EEV02673_1.